Path2Models BMID000000141927: Histidine metabolism
Organism: Leuconostoc mesenteroides subsp. mesenteroides J18
10 reactions and 10 genes.
The model assigns no subsystems; reactions are grouped by the KEGG pathway of their KEGG reaction, so a group may be only a fragment of its pathway. Arrows are two-way because the pipeline did not curate directions.

1. 1-(5-phospho-D-ribosyl)-ATP:diphosphate phospho-alpha-D-ribosyl-transferase, EC 2.4.2.17
   ATP + 5-phosphoribosyl diphosphate <=> diphosphate(3-) + 1-(5-phospho-D-ribosyl)-ATP  (intracellular)
   Genes: MI1_06970

2. Phosphoribosyl-ATP pyrophosphohydrolase, EC 3.6.1.31
   H(+) + diphosphate(3-) + 1-(5-phosphoribosyl)-5'-AMP <=> 1-(5-phospho-D-ribosyl)-ATP + H2O  (intracellular)
   Genes: MI1_06935

3. 5-Amino-2-oxopentanoate:2-oxoglutarate aminotransferase, EC 2.6.1.9
   3-(imidazol-4-yl)-2-oxopropyl phosphate(2-) + L-glutamate <=> L-histidinol phosphate(1-) + 2-oxoglutarate  (intracellular)
   Genes: MI1_06930

4. L-Histidinol-phosphate phosphohydrolase, EC 3.1.3.15
   L-histidinol(1+) + phosphate <=> L-histidinol phosphate(1-) + H2O  (intracellular)
   Genes: MI1_06985

5. D-erythro-1-(Imidazol-4-yl)glycerol 3-phosphate hydro-lyase, EC 4.2.1.19
   3-(imidazol-4-yl)-2-oxopropyl phosphate(2-) + H2O <=> D-erythro-1-(imidazol-4-yl)glycerol 3-phosphate(2-)  (intracellular)
   Genes: MI1_06960

6. R04558, EC 2.4.2.-, 4.1.3.-
   H(+) + D-erythro-1-(imidazol-4-yl)glycerol 3-phosphate(2-) + 5-amino-1-(5-phospho-D-ribosyl)imidazole-4-carboxamide(2-) + L-glutamate <=> 5-[(5-phospho-1-deoxy-D-ribulos-1-ylimino)methylamino]-1-(5-phospho-D-ribosyl)imidazole-4-carboxamide + L-glutamine zwitterion  (intracellular)
   Genes: MI1_06945 or MI1_06955

7. N-(5'-Phospho-D-ribosylformimino)-5-amino-1- (5''-phospho-D-ribosyl)-4-imidazolecarboxamide ketol-isomerase, EC 5.3.1.16
   1-(5-phospho-D-ribosyl)-5-[(5-phospho-D-ribosylamino)methylideneamino]imidazole-4-carboxamide(4-) <=> 5-[(5-phospho-1-deoxy-D-ribulos-1-ylimino)methylamino]-1-(5-phospho-D-ribosyl)imidazole-4-carboxamide  (intracellular)
   Genes: MI1_06950

8. 1-(5-phospho-D-ribosyl)-AMP 1,6-hydrolase, EC 3.5.4.19
   1-(5-phospho-D-ribosyl)-5-[(5-phospho-D-ribosylamino)methylideneamino]imidazole-4-carboxamide(4-) <=> 1-(5-phosphoribosyl)-5'-AMP + H2O  (intracellular)
   Genes: MI1_06940

9. L-histidinal:NAD+ oxidoreductase, EC 1.1.1.23
   H2O + L-histidinal + NAD(+) <=> 2 H(+) + NADH(2-) + L-histidine zwitterion  (intracellular)
   Genes: MI1_06965

10. L-Histidinol:NAD+ oxidoreductase, EC 1.1.1.23
   H(+) + NADH(2-) + L-histidinal <=> L-histidinol(1+) + NAD(+)  (intracellular)
   Genes: MI1_06965

Genes: MI1_06970, MI1_06965, MI1_06985, MI1_06930, MI1_06960, MI1_06950, MI1_06940, MI1_06935, MI1_06945, MI1_06955